One subsystem of ecModel (SysBioChalmers/EnzymeConstrained_humanModels), a genome-scale metabolic model of Homo sapiens: 32 reactions and 17 genes.

reaction | equation | compartment | EC | gene rule | PMID
(No1) | 2 H+ [cytosol] + HMG-CoA [cytosol] + 2 NADPH [cytosol] + 0.012077 prot_P04035 [extracellular] → (R)-mevalonate [cytosol] + CoA [cytosol] + 2 NADP+ [cytosol] | several | - | HMGCR | -
(No1) | (R)-mevalonate [cytosol] + ATP [cytosol] + 1.2684e-05 prot_Q03426 [extracellular] → (R)-5-phosphomevalonate [cytosol] + ADP [cytosol] + H+ [cytosol] | several | - | MVK | -
(reversible) (No1) | (R)-5-phosphomevalonate [cytosol] + ATP [cytosol] + 8.1699e-05 prot_Q15126 [extracellular] → (R)-5-diphosphomevalonate [cytosol] + ADP [cytosol] | several | - | PMVK | -
(No1) | (R)-5-diphosphomevalonate [cytosol] + ADP [cytosol] + 7.1225e-05 prot_Q15126 [extracellular] → (R)-5-phosphomevalonate [cytosol] + ATP [cytosol] | several | - | PMVK | -
(No1) | isopentenyl-pPP [cytosol] + 0.00052809 prot_Q13907 [extracellular] → dimethylallyl-PP [cytosol] | several | - | IDI1 | -
(No1) | PPi [cytosol] + presqualene-PP [cytosol] + 8.4175e-05 prot_P37268 [extracellular] → 2 farnesyl-PP [cytosol] | several | - | FDFT1 | -
(reversible) (No1) | 2 farnesyl-PP [cytosol] + 8.4175e-05 prot_P37268 [extracellular] → PPi [cytosol] + presqualene-PP [cytosol] | several | - | FDFT1 | -
(No1) | H+ [cytosol] + NADPH [cytosol] + presqualene-PP [cytosol] + 0.00058113 prot_P37268 [extracellular] → NADP+ [cytosol] + PPi [cytosol] + squalene [cytosol] | several | - | FDFT1 | -
(No1) | H+ [cytosol] + NADPH [cytosol] + O2 [cytosol] + squalene [cytosol] + 0.015179 prot_Q14534 [extracellular] → H2O [cytosol] + NADP+ [cytosol] + squalene 2,3-oxide [cytosol] | several | - | SQLE | -
(No1) | squalene 2,3-oxide [cytosol] + 6.8144e-05 prot_P48449 [extracellular] → lanosterol [cytosol] | several | - | LSS | -
(No1) | H+ [cytosol] + lanosterol [cytosol] + NADPH [cytosol] + O2 [cytosol] + 0.044092 prot_Q16850 [extracellular] → 4,4-dimethyl-14alpha-hydroxymethyl-5alpha-cholesta-8,24-dien-3beta-ol [cytosol] + H2O [cytosol] + NADP+ [cytosol] | several | - | CYP51A1 | -
(No1) | 4,4-dimethyl-14alpha-hydroxymethyl-5alpha-cholesta-8,24-dien-3beta-ol [cytosol] + H+ [cytosol] + NADPH [cytosol] + O2 [cytosol] + 0.044092 prot_Q16850 [extracellular] → 4,4-dimethyl-14alpha-formyl-5alpha-cholesta-8,24-dien-3beta-ol [cytosol] + 2 H2O [cytosol] + NADP+ [cytosol] | several | - | CYP51A1 | -
(No1) | 4,4-dimethyl-14alpha-formyl-5alpha-cholesta-8,24-dien-3beta-ol [cytosol] + NADPH [cytosol] + O2 [cytosol] + 0.044092 prot_Q16850 [extracellular] → 4,4-dimethyl-5alpha-cholesta-8,14,24-trien-3beta-ol [cytosol] + formate [cytosol] + H2O [cytosol] + NADP+ [cytosol] | several | - | CYP51A1 | -
(arm) | 4,4-dimethyl-5alpha-cholesta-8,14,24-trien-3beta-ol + H+ + NADPH → pmet_HMR_1484 | cytosol | - | LBR or TM7SF2 | -
(No1) | pmet_HMR_1484 [cytosol] + 0.00429 prot_Q14739 [extracellular] → 14-demethyllanosterol [cytosol] + NADP+ [cytosol] | several | - | LBR | -
(No1) | 14-demethyllanosterol [cytosol] + H+ [cytosol] + NADPH [cytosol] + O2 [cytosol] + 1.177e-05 prot_Q15800 [extracellular] → 4alpha-hydroxymethyl-4beta-methyl-5alpha-cholesta-8,24-dien-3beta-ol [cytosol] + H2O [cytosol] + NADP+ [cytosol] | several | - | MSMO1 | -
(No1) | 4alpha-hydroxymethyl-4beta-methyl-5alpha-cholesta-8,24-dien-3beta-ol [cytosol] + H+ [cytosol] + NADPH [cytosol] + O2 [cytosol] + 1.177e-05 prot_Q15800 [extracellular] → 4alpha-formyl-4beta-methyl-5alpha-cholesta-8,24-dien-3beta-ol [cytosol] + 2 H2O [cytosol] + NADP+ [cytosol] | several | - | MSMO1 | -
(No1) | 4alpha-formyl-4beta-methyl-5alpha-cholesta-8,24-dien-3beta-ol [cytosol] + H+ [cytosol] + NADPH [cytosol] + O2 [cytosol] + 1.177e-05 prot_Q15800 [extracellular] → 4alpha-carboxy-4beta-methyl-5alpha-cholesta-8,24-dien-3beta-ol [cytosol] + H2O [cytosol] + NADP+ [cytosol] | several | - | MSMO1 | -
(No1) | 4alpha-carboxy-4beta-methyl-5alpha-cholesta-8,24-dien-3beta-ol [cytosol] + NADP+ [cytosol] + 1.1067e-06 prot_Q15738 [extracellular] → 3-keto-4-methylzymosterol [cytosol] + CO2 [cytosol] + H+ [cytosol] + NADPH [cytosol] | several | - | NSDHL | -
(No1) | 3-keto-4-methylzymosterol [cytosol] + 3 H+ [cytosol] + NADP+ [cytosol] + 4.7893e-05 prot_P56937 [extracellular] → 4alpha-methylzymosterol [cytosol] + NADPH [cytosol] | several | - | HSD17B7 | -
(No1) | 4alpha-methylzymosterol [cytosol] + H+ [cytosol] + NADPH [cytosol] + O2 [cytosol] + 1.177e-05 prot_Q15800 [extracellular] → 4alpha-hydroxymethyl-5alpha-cholesta-8,24-dien-3beta-ol [cytosol] + H2O [cytosol] + NADP+ [cytosol] | several | - | MSMO1 | -
(No1) | 4alpha-hydroxymethyl-5alpha-cholesta-8,24-dien-3beta-ol [cytosol] + H+ [cytosol] + NADPH [cytosol] + O2 [cytosol] + 1.177e-05 prot_Q15800 [extracellular] → 4alpha-formyl-5alpha-cholesta-8,24-dien-3beta-ol [cytosol] + 2 H2O [cytosol] + NADP+ [cytosol] | several | - | MSMO1 | -
(No1) | 4alpha-formyl-5alpha-cholesta-8,24-dien-3beta-ol [cytosol] + H+ [cytosol] + NADPH [cytosol] + O2 [cytosol] + 1.177e-05 prot_Q15800 [extracellular] → 4alpha-carboxy-5alpha-cholesta-8,24-dien-3beta-ol [cytosol] + H2O [cytosol] + NADP+ [cytosol] | several | - | MSMO1 | -
(No1) | 4alpha-carboxy-5alpha-cholesta-8,24-dien-3beta-ol [cytosol] + NADP+ [cytosol] + 1.1067e-06 prot_Q15738 [extracellular] → 5alpha-cholesta-8,24-dien-3-one [cytosol] + CO2 [cytosol] + H+ [cytosol] + NADPH [cytosol] | several | - | NSDHL | -
(No1) | 5alpha-cholesta-8,24-dien-3-one [cytosol] + H+ [cytosol] + NADPH [cytosol] + 0.00038052 prot_P56937 [extracellular] → NADP+ [cytosol] + zymosterol [cytosol] | several | - | HSD17B7 | -
(No1) | zymosterol [cytosol] + 0.00065669 prot_Q15125 [extracellular] → 5alpha-cholesta-7,24-dien-3beta-ol [cytosol] | several | - | EBP | -
(No1) | 5alpha-cholesta-7,24-dien-3beta-ol [cytosol] + H+ [cytosol] + NADPH [cytosol] + O2 [cytosol] + 0.00079365 prot_O75845 [extracellular] → 7-dehydrodesmosterol [cytosol] + 2 H2O [cytosol] + NADP+ [cytosol] | several | - | SC5D | -
(No1) | 7-dehydrodesmosterol [cytosol] + H+ [cytosol] + NADPH [cytosol] + 0.50547 prot_Q9UBM7 [extracellular] → desmosterol [cytosol] + NADP+ [cytosol] | several | - | DHCR7 | -
(No1) | desmosterol [cytosol] + H+ [cytosol] + NADPH [cytosol] + 0.0016244 prot_Q15392 [extracellular] → cholesterol [cytosol] + NADP+ [cytosol] | several | - | DHCR24 | -
(reversible) (No1) | 4alpha-methylzymosterol [cytosol] + NADPH [cytosol] + 0.00038052 prot_P56937 [extracellular] → 3-keto-4-methylzymosterol [cytosol] + 3 H+ [cytosol] + NADP+ [cytosol] | several | - | HSD17B7 | -
(No1) | 4alpha-carboxy-4beta-methyl-5alpha-cholesta-8,24-dien-3beta-ol [cytosol] + NAD+ [cytosol] + 1.5288e-07 prot_Q15738 [extracellular] → 3-keto-4-methylzymosterol [cytosol] + CO2 [cytosol] + H+ [cytosol] + NADH [cytosol] | several | - | NSDHL | -
(No2) | pmet_HMR_1484 [cytosol] + 0.00429 prot_O76062 [extracellular] → 14-demethyllanosterol [cytosol] + NADP+ [cytosol] | several | - | TM7SF2 | -

Genes: HMGCR, MVK, PMVK, IDI1, FDFT1, SQLE, LSS, CYP51A1, LBR, TM7SF2, MSMO1, NSDHL, HSD17B7, EBP, SC5D, DHCR7, DHCR24

Subsystem: Cholesterol biosynthesis 1 (Bloch pathway)